Purine and Pyrimidine Biosynthesis in Pantoea dispersa
Subsystem of Pantoea.dispersa_model (LanCong07/maize), a genome-scale metabolic model of Pantoea dispersa. It holds 5 reactions and 1 gene.
The model file names no subsystems; reactions are grouped by the subsystem or pathway that their identifiers have in BiGG, VMH, KEGG or MetaCyc, so a group may be only a fragment of its pathway.

- ATP + L-Glutamine + H2O + UTP → ADP + CTP + L-Glutamate + 2 H+ + Phosphate in the cytosol. CTP synthase (glutamine) (EC 6.3.4.2), no gene assigned.
- L-Glutamine + H2O + 5-Phospho-alpha-D-ribose 1-diphosphate → L-Glutamate + Diphosphate + 5-Phospho-beta-D-ribosylamine in the cytosol. Glutamine phosphoribosyldiphosphate amidotransferase (EC 2.4.2.14), no gene assigned.
- ATP + Glycine + 5-Phospho-beta-D-ribosylamine ⇌ ADP + N1-(5-Phospho-D-ribosyl)glycinamide + H+ + Phosphate in the cytosol. Phosphoribosylglycinamide synthase (EC 6.3.4.13), no gene assigned.
- ATP + Formate + N1-(5-Phospho-D-ribosyl)glycinamide → ADP + N2-Formyl-N1-(5-phospho-D-ribosyl)glycinamide + H+ + Phosphate in the cytosol. GAR transformylase-T (EC 2.1.2.-), no gene assigned.
- ATP + N2-Formyl-N1-(5-phospho-D-ribosyl)glycinamide + L-Glutamine + H2O → ADP + 2-(Formamido)-N1-(5-phospho-D-ribosyl)acetamidine + L-Glutamate + 2 H+ + Phosphate in the cytosol. Phosphoribosylformylglycinamidine synthase (EC 6.3.5.3), encoded by bin1_fa_20.